Oxidative phosphorylation - Microbulbifer sp. SH-1
KEGG pathway micl00190
Organism: Microbulbifer sp. SH-1 (Prokaryotes > Bacteria > other Gammaproteobacteria > Microbulbifer)
Derived from the reference map by orthology, which does not show that the pathway is active here.
Only part of this genome's gene assignments is listed here.
Class: Metabolism > Energy metabolism

## Reactions
* Succinate + Quinone => Fumarate + Hydroquinone. Quinone + Succinate <=> Hydroquinone + Fumarate (R02164, EC 1.3.5.1). Catalysed by succinate dehydrogenase flavoprotein subunit: GNX18_01000; succinate dehydrogenase iron-sulfur subunit: sdhB (GNX18_01005); succinate dehydrogenase cytochrome b subunit: sdhC (GNX18_00990); succinate dehydrogenase membrane anchor subunit: sdhD (GNX18_00995).
* Ubiquinone + NADH + H+ => Ubiquinol + NAD+. Ubiquinone + NADH + H+ + 4 H+ <=> Ubiquinol + NAD+ + 4 H+ (R11945, EC 7.1.1.2). Catalysed by NADH-quinone oxidoreductase subunit A: ndhC (GNX18_07965); NADH-quinone oxidoreductase subunit F: nuoF (GNX18_07985); NADH-quinone oxidoreductase subunit H: nuoH (GNX18_07995); NADH-quinone oxidoreductase subunit I: nuoI (GNX18_08000).

## Other genes on the map
* ccoN (GNX18_02575): cytochrome c oxidase cbb3-type subunit I [K00404; EC 7.1.1.9]
* ccoO (GNX18_02580): cytochrome c oxidase cbb3-type subunit II [K00405]
* ccoP (GNX18_02590): cytochrome c oxidase cbb3-type subunit III [K00406]
* petA (GNX18_00290): ubiquinol-cytochrome c reductase iron-sulfur subunit [K00411; EC 7.1.1.8]
* ppk1 (GNX18_17775): polyphosphate kinase [K00937; EC 2.7.4.1]
* atpB (GNX18_13860): F-type H+-transporting ATPase subunit a [K02108]
* GNX18_13870: F0F1 ATP synthase subunit B [K02109]
* atpE (GNX18_13865): F-type H+-transporting ATPase subunit c [K02110]
* atpA (GNX18_13880): F-type H+/Na+-transporting ATPase subunit alpha [K02111; EC 7.1.2.2, 7.2.2.1]
* atpD (GNX18_13890): F-type H+/Na+-transporting ATPase subunit beta [K02112; EC 7.1.2.2, 7.2.2.1]
* GNX18_13895: F0F1 ATP synthase subunit epsilon [K02114]
* atpG (GNX18_13885): F-type H+-transporting ATPase subunit gamma [K02115]
* GNX18_13495: protoheme IX farnesyltransferase [K02257; EC 2.5.1.141]
* GNX18_13525: cytochrome c oxidase assembly protein [K02258]
* ctaD (GNX18_13530): cytochrome c oxidase subunit I [K02274; EC 7.1.1.9]
* coxB (GNX18_13535): cytochrome c oxidase subunit II [K02275; EC 7.1.1.9]
* cyoA (GNX18_15890): cytochrome o ubiquinol oxidase subunit II [K02297; EC 7.1.1.3]
* cyoB (GNX18_15885): cytochrome o ubiquinol oxidase subunit I [K02298; EC 7.1.1.3]
* cyoC (GNX18_15880): cytochrome o ubiquinol oxidase subunit III [K02299]
* cyoD (GNX18_15875): cytochrome o ubiquinol oxidase subunit IV [K02300]

## Modules complete in this genome
* Succinate dehydrogenase, prokaryotes (M00149)
* Cytochrome c oxidase, prokaryotes (M00155)
* Cytochrome o ubiquinol oxidase (M00417)
* F-type ATPase, prokaryotes and chloroplasts (M00157)
